SGB_006 (petemeng/metagenomics-best-practices): purine deoxyribonucleosides salvage
Organism: an organism or community that the file does not name
21 reactions and 7 genes.

reaction | equation | compartment | EC | gene rule | PMID
ATP:2'-deoxy-5-hydroxymethylcytidine-5'-diphosphate phosphotransferase | ATP + 2'-Deoxy-5-hydroxymethylcytidine-5'-diphosphate ⇌ ADP + 2'-Deoxy-5-hydroxymethylcytidine-5'-triphosphate | cytosol | 2.7.4.6 | SGB_006__k141_16279_6 or SGB_006__k141_38173_3 | -
ATP:5-hydroxymethyldeoxycytidylate phosphotransferase | ADP + 2'-Deoxy-5-hydroxymethylcytidine-5'-diphosphate ⇌ H+ + ATP + 5-Hydroxymethyldeoxycytidylate | cytosol | 2.7.4.12, 2.7.4.13, 2.7.4.9 | SGB_006__k141_11894_4 or SGB_006__k141_45418_9 | -
ATP:UDP phosphotransferase | ATP + UDP ⇌ ADP + UTP | cytosol | 2.7.4.6 | SGB_006__k141_16279_6 or SGB_006__k141_38173_3 | -
ATP:adenosine 5'-phosphotransferase | ATP + Adenosine → H+ + ADP + AMP | cytosol | 2.7.1.74 | - | -
ATP:GDP phosphotransferase | ATP + GDP ⇌ ADP + GTP | cytosol | 2.7.4.6 | SGB_006__k141_16279_6 or SGB_006__k141_38173_3 | -
ATP:CDP phosphotransferase | ATP + CDP ⇌ ADP + CTP | cytosol | 2.7.4.6 | SGB_006__k141_16279_6 or SGB_006__k141_38173_3 | -
ATP:IDP phosphotransferase | ATP + IDP ⇌ ADP + ITP | cytosol | 2.7.4.6 | SGB_006__k141_16279_6 or SGB_006__k141_38173_3 | -
ATP:dAMP phosphotransferase | H+ + ATP + dAMP ⇌ ADP + dADP | cytosol | 2.7.4.3 | SGB_006__k141_38173_3 | -
ATP:dADP phosphotransferase | ATP + dADP ⇌ ADP + dATP | cytosol | 2.7.4.6 | SGB_006__k141_16279_6 or SGB_006__k141_38173_3 | -
ATP:deoxycitidine 5'-phosphotransferase | ATP + Deoxycytidine → H+ + ADP + dCMP | cytosol | 2.7.1.74 | - | -
ATP:(d)GMP phosphotransferase | H+ + ATP + dGMP ⇌ ADP + dGDP | cytosol | 2.7.4.8 | SGB_006__k141_11894_4 or SGB_006__k141_45418_9 | -
ATP:dGDP phosphotransferase | ATP + dGDP ⇌ ADP + dGTP | cytosol | 2.7.4.6 | SGB_006__k141_16279_6 or SGB_006__k141_38173_3 | -
ATP:dTMP phosphotransferase | H+ + ATP + dTMP ⇌ ADP + dTDP | cytosol | 2.7.4.12, 2.7.4.13, 2.7.4.9 | SGB_006__k141_11894_4 or SGB_006__k141_45418_9 | -
ATP:dTDP phosphotransferase | ATP + dTDP ⇌ ADP + TTP | cytosol | 2.7.4.6 | SGB_006__k141_16279_6 or SGB_006__k141_38173_3 | -
ATP:dCDP phosphotransferase | ATP + dCDP ⇌ ADP + dCTP | cytosol | 2.7.4.6 | SGB_006__k141_16279_6 or SGB_006__k141_38173_3 | -
ATP:dUDP phosphotransferase | ATP + dUDP ⇌ ADP + dUTP | cytosol | 2.7.4.6 | SGB_006__k141_16279_6 or SGB_006__k141_38173_3 | -
ATP:dIDP phosphotransferase | ATP + dIDP ⇌ ADP + dITP | cytosol | 2.7.4.6 | SGB_006__k141_16279_6 or SGB_006__k141_38173_3 | -
ATP:deoxynucleoside 5'-phosphotransferase | ATP + Deoxynucleoside ⇌ ADP + Deoxynucleoside 5'-phosphate | cytosol | 2.7.1.145, 2.7.1.21 | SGB_006__k141_11891_2 or SGB_006__k141_11968_8 | -
ATP:deoxynucleoside-phosphate phosphotransferase | ATP + Deoxynucleoside phosphate ⇌ ADP + Deoxynucleoside diphosphate | cytosol | 2.7.4.25, 2.7.4.14, 2.7.4.13 | SGB_006__k141_11894_4 or SGB_006__k141_20900_14 or SGB_006__k141_45418_9 | -
ATP:nucleoside-diphosphate phosphotransferase | ATP + NDP ⇌ ADP + NTP | cytosol | 2.7.4.6 | SGB_006__k141_16279_6 or SGB_006__k141_38173_3 | -
NTP:deoxycitidine 5'-phosphotransferase | NTP + Deoxycytidine → H+ + NDP + dCMP | cytosol | 2.7.1.74 | - | -

Genes: SGB_006__k141_16279_6, SGB_006__k141_38173_3, SGB_006__k141_11894_4, SGB_006__k141_45418_9, SGB_006__k141_11891_2, SGB_006__k141_11968_8, SGB_006__k141_20900_14